One subsystem of Generated by homology with MetaCyc database (JunGeng/Microbiota-D3), a genome-scale metabolic model of Bacteroides uniformis ATCC 8492: 4 reactions and 5 genes.

reaction | equation | compartment | EC | gene rule | PMID
fumarase;fumarate hydratase;fumarase C;fumarase A;fumarase B | (S)-malate ⇌ fumarate + H2O | system | 4.2.1.2 | QWU49_RS07525 [WP_005824254.1] | -
malate dehydrogenase;malate dehydrogenase (NAD-linked);malate dehydrogenase (NAD) | (S)-malate + NAD+ ⇌ NADH + oxaloacetate + H+ | system | 1.1.1.37 | QWU49_RS02225 [WP_005825092.1] or mdh [WP_005829779.1] | -
citrate synthase | acetyl-CoA + oxaloacetate + H2O → citrate + CoA + H+ | system | 2.3.3.16, 2.3.3.1 | QWU49_RS18900 [WP_005827148.1] | -
citrate hydro-lyase;citrate dehydratase;citrate hydro-lyase (cis-aconitate-forming);aconitase;aconitate hydratase;Cytoplasmic aconitate hydratase | citrate ⇌ cis-aconitate + H2O | system | - | QWU49_RS18910 [WP_005827152.1] | -

Genes: QWU49_RS07525, QWU49_RS18900, QWU49_RS18910, QWU49_RS02225, mdh

Subsystem: TCA cycle I (prokaryotic)